0_base (AuReMe/MeneVal): Reactions with no subsystem (part 3 of 3)
Organism: an organism or community that the file does not name
645 reactions and 763 genes.

reaction | equation | compartment | EC | gene rule | PMID
DISULFOXRED-RXN: Chaperone protein dnaJ | a [disulfide-bond carrier protein] carrying a disulfide bond + a protein with reduced L-cysteine residues → a protein with a disulfide bond + a [disulfide-bond carrier protein] with reduced L-cysteine residues | cytosol | - | c0020 | -
1.6.4.4-RXN: Thiol:disulfide interchange protein dsbD precursor | NAD(P)H + a protein with a disulfide bond + H+ → NAD(P)+ + a protein with reduced L-cysteine residues | cytosol | - | (c3107) or (c5218) | -
ALDEHYDE-REDUCTASE-RXN: ALR2 | NAD(P)+ + a sugar alcohol ⇌ NAD(P)H + an aldose + H+ | cytosol | - | c0244 | -
MANNURONATE-REDUCTASE-RXN: D-Mannonate:NAD+ 6-oxidoreductase | NAD(P)+ + D-mannonate ⇌ D-mannuronate + NAD(P)H + H+ | cytosol | - | c1968 | -
R621-RXN: nitric oxide, NAD(P)H2:oxygen oxidoreductase | 2 nitric oxide + 2 dioxygen + NAD(P)H → 2 nitrate + NAD(P)+ + H+ | cytosol | - | c3075 | -
RXN-12445: reduced-riboflavin:NADP+ oxidoreductase | 2 H+ + riboflavin + NAD(P)H → reduced riboflavin + NAD(P)+ | cytosol | - | (c3323) or (c1080) or (c4791) | -
RXN-13853: Putative NADH dehydrogenase/NAD(P)H nitroreductase ycdI | a C-nitro compound + 2 NAD(P)H + 2 H+ → H2O + 2 NAD(P)+ + a hydroxylamino group-containing compound | cytosol | - | c1145 | -
RXN-14245 | (6R)-L-erythro-6,7-dihydrobiopterin + NAD(P)H + H+ → (6R)-L-erythro-5,6,7,8-tetrahydrobiopterin + NAD(P)+ | cytosol | - | (c0664) or (c3075) | -
RXN0-7386 | NAD(P)H + a quinone + H+ → NAD(P)+ + a quinol | cytosol | - | c3768 | -
RXN66-546: Pyrroline-5-carboxylate reductase | (3R,5S)-3-hydroxy-1-pyrroline-5-carboxylate + 2 H+ + NAD(P)H → trans-4-hydroxy-L-proline + NAD(P)+ | cytosol | - | c0493 | -
RXN-19950 | a [disulfide-bond carrier protein] with reduced L-cysteine residues + an electron-transfer quinone → a [disulfide-bond carrier protein] carrying a disulfide bond + an electron-transfer quinol | cytosol | - | c1633 | -
RXN-18092: Gamma-glutamyltranspeptidase precursor | glutathione + glycyl-glycine → L-cysteinylglycine + γ-L-glutamyl-glycylglycine | cytosol | - | c4236 | -
RXN-19629 | S-sulfo-L-cysteine + 2 glutathione → glutathione disulfide + L-cysteine + sulfite + H+ | cytosol | - | (c0982) or (c1633) | -
RXN-19922 | S-adenosyl-L-methionine + glutathione → S-adenosyl-L-homocysteine + S-methylglutathione + H+ | cytosol | - | c2299 | -
RXN-21025: Arsenate reductase | glutathione + H+ + thiarsahydroxy-[arsenate reductase] → H2O + S-glutathionyl-thiarsahydroxy-[arsenate reductase] | cytosol | - | (c4301) or (c3012) or (c4433) | -
RXN-21026: Arsenate reductase | a glutaredoxin dithiol + S-glutathionyl-thiarsahydroxy-[arsenate reductase] → a [glutaredoxin]-glutathione disulfide + S-arsorososulfanethiol-[arsenate reductase] + H2O | cytosol | - | (c4301) or (c3012) or (c4433) | -
RXN-21027: Arsenate reductase | S-arsorososulfanethiol-[arsenate reductase] + 2 H2O → an [arsenate reductase]-L-cysteine + arsenite + H+ | cytosol | - | (c4301) or (c3012) or (c4433) | -
RXN-21024: Arsenate reductase | arsenate + an [arsenate reductase]-L-cysteine + H+ → H2O + thiarsahydroxy-[arsenate reductase] | cytosol | - | (c4301) or (c3012) or (c4433) | -
RXN-8001: Histidinol dehydrogenase | 2 NAD+ + H2O + histidinol → L-histidine + 2 NADH + 3 H+ | cytosol | - | c2547 | -
RXN-8073: heme d biosynthesis | hydrogen peroxide + heme b → heme d | cytosol | - | c2131 | -
RXN-8668: Peptide methionine sulfoxide reductase msrA | a protein-L-methionine-(S)-S-oxide + a reduced thioredoxin → an oxidized thioredoxin + a [protein]-L-methionine + H2O | cytosol | - | (c5317) or (c2183) | -
RXN-9387 | (5R)-5-benzyl-hydantoin ⇌ (5S)-5-benzyl-hydantoin | cytosol | - | c3437 | -
RXN-9781: 5'-monosubstituted-hydantoin racemase | a D-5-monosubstituted hydantoin ⇌ an L-5-monosubstituted hydantoin | cytosol | - | c3437 | -
RXN0-1081 | an adenosine34 in [tRNAArg2] + H+ + H2O → ammonium + an inosine34 in [tRNAArg2] | cytosol | - | c3082 | -
RXN0-1138 | a lipoyl-[acp] + [glycine cleavage system lipoyl-carrier protein]-L-lysine → a soluble [acyl-carrier protein] + a [glycine-cleavage complex H protein] N6-[(R)-lipoyl]-L-lysine + H+ | cytosol | - | c0720 | -
RXN0-1141: lipoate--GcvH protein ligase | [glycine cleavage system lipoyl-carrier protein]-L-lysine + ATP + (R)-lipoate → a [glycine-cleavage complex H protein] N6-[(R)-lipoyl]-L-lysine + diphosphate + H+ + AMP | cytosol | - | c5471 | -
RXN0-1241 | S-adenosyl-L-methionine + a [ribosomal protein L3]-L-glutamine → a [ribosomal protein L3]-N5-methyl-L-glutamine + H+ + S-adenosyl-L-homocysteine | cytosol | - | c2876 | -
RXN0-1281: dihydrouridine synthase | H+ + NADPH + a uridine in tRNA → NADP+ + a 5,6-dihydrouridine in tRNA | cytosol | - | (c5018) or (c4026) or (c2672) | -
RXN0-1941 | H+ + NADPH + ethyl-2-methylacetoacetate → ethyl-(2R)-methyl-(3S)-hydroxybutanoate + NADP+ | cytosol | - | c3746 | -
RXN0-2281 | geranyl diphosphate + selenophosphate + a 5-[(methylamino)methyl]-2-thiouridine34 in tRNA + H2O → diphosphate + (2E)-3,7-dimethylocta-2,6-diene-1-thiol + a 5-methylaminomethyl-2-selenouridine34 in tRNA + phosphate | cytosol | - | c0618 | -
RXN0-2441: Trans-aconitate 2-methyltransferase | trans-aconitate + S-adenosyl-L-methionine → (E)-3-(methoxycarbonyl)pent-2-enedioate + S-adenosyl-L-homocysteine | cytosol | - | c1942 | -
RXN0-2584: Uracil-DNA glycosylase | a uracil in DNA + H2O → uracil + an apyrimidinic site in DNA | cytosol | - | c3105 | -
RXN0-2606: DNA repair protein recO | an unstable RecA filament-DNA complex → a stabilized RecA filament-DNA complex | cytosol | - | c3089 | -
RXN0-2621: Excinuclease ABC subunit C | H2O + DNA with lesion → DNA without lesion | cytosol | - | (c5048) or (c2140) or (c0860) or (c2326) | -
RXN0-2661: A/G-specific adenine glycosylase | H2O + DNA with adenine:7,8-dihydro-8-oxoguanine mismatch → an apurinic site within DNA + adenine | cytosol | - | c3548 | -
RXN-15139 | adenine + 2 hydroxyl radical → H2O + isoguanine | cytosol | - | - | -
RXN0-271: NADPH Quinone Reductase (Ubiquinone-8) | an electron-transfer quinone + NADPH + H+ → an electron-transfer quinol + NADP+ | cytosol | - | c3768 | -
RXN0-279: Cysteine sulfinate desulfinase | 3-sulfino-L-alanine + H2O → L-alanine + H+ + sulfite | cytosol | - | (c3381) or (c2075) | -
RXN0-2943 | dioxygen + 2,3-dihydroxybenzoate → 2-carboxymuconate + 2 H+ | cytosol | - | c0152 | -
RXN0-2945: Cuprous Oxidase (Cu+1) | 4 Cu+ + 4 H+ + dioxygen → 2 H2O + 4 Cu2+ | cytosol | - | c0152 | -
RXN0-301: N-methyl-L-tryptophan oxidase | H2O + dioxygen + N-methyl-L-tryptophan → L-tryptophan + hydrogen peroxide + formaldehyde | cytosol | - | c1326 | -
RXN0-307: NADH oxidoreductase hcr | an oxidized hybrid-cluster protein + NADH → a reduced hybrid-cluster protein + NAD+ | cytosol | - | c1005 | -
RXN0-313: Fructose-6-phosphate aldolase 2 | β-D-fructofuranose 6-phosphate ⇌ dihydroxyacetone + D-glyceraldehyde 3-phosphate | cytosol | - | (c4905) or (c0910) | -
RXN0-7169 | an [HPr protein]-Nπ-phospho-L-histidine + dihydroxyacetone → glycerone phosphate + an [HPr]-L-histidine | cytosol | - | c1656 | -
2.7.3.9-RXN: Phosphoenolpyruvate-protein phosphotransferase ptsP | an [HPr]-L-histidine + phosphoenolpyruvate → an [HPr protein]-Nπ-phospho-L-histidine + pyruvate | cytosol | - | (c2922) or (c4906) or (c3424) or (c2951) | -
RXN-17355: Phosphoenolpyruvate-protein phosphotransferase ptsP | an [HPr]-L-histidine + a [PTS enzyme I]-Nπ-phospho-L-histidine → a [PTS enzyme I]-L-histidine + an [HPr protein]-Nπ-phospho-L-histidine | cytosol | - | (c4906) or (c2951) or (c3424) or (c2922) | -
RXN-17354: Phosphoenolpyruvate-protein phosphotransferase ptsP | a [PTS enzyme I]-L-histidine + phosphoenolpyruvate → pyruvate + a [PTS enzyme I]-Nπ-phospho-L-histidine | cytosol | - | (c4906) or (c2951) or (c3424) or (c2922) | -
RXN-21080 | an [HPr]-L-histidine + phosphoenolpyruvate → pyruvate + an [HPr protein]-Nπ-phospho-L-histidine | cytosol | - | c1656 | -
RXN0-3182: 3.4.11.2-RXN | a protein + H2O → 2 a peptide + 2 H+ | cytosol | - | (c3989) or (c3990) or (c0197) | -
RXN0-3221: Putative metalloprotease yggG | H2O + a protein → 2 a peptide + 2 H+ | cytosol | - | (c1047) or (c3521) or (c0744) | -
RXN0-3241: Isoaspartyl dipeptidase | β-aspartyl dipeptide + H2O → a proteinogenic amino acid + L-aspartate | cytosol | - | c5408 | -
RXN0-3261: Alkaline phosphatase isozyme conversion protein precursor | a [protein] with an N-terminal L-arginine + H2O → a peptide + L-arginine | cytosol | - | c3320 | -
RXN0-3364: Hydrogenase 3 maturation protease | H2O + a precursor of large subunit of hydrogenase 3 → a large subunit of hydrogenase 3 + a C terminal 32 amino-acid peptide | cytosol | - | c3277 | -
RXN0-3461: Penicillin-binding protein 7 precursor | H2O + peptidoglycan D-alanyl-DAP crosslink → peptidoglycan tetrapeptide, glycan chain 2 + peptidoglycan tetrapeptide, glycan chain 1 | cytosol | - | (c2874) or (c2665) | -
RXN0-3543: 2-Methyl-4-amino-5-hydroxymethylpyrimidine diphosphatase | H2O + 4-amino-2-methyl-5-(diphosphooxymethyl)pyrimidine → phosphate + H+ + 4-amino-2-methyl-5-(phosphooxymethyl)pyrimidine | cytosol | - | (c0562) or (c1513) | -
RXN0-4121 | GMP-N-ε-(N-α-acetyl lysine methyl ester) 5'-phosphoramidate + H2O → N-α-acetyl lysine methyl ester + GMP | cytosol | - | c1376 | -
RXN0-4261: ATP-dependent helicase hrpA | ATP + a supercoiled duplex DNA + H2O → ADP + 2 a single stranded DNA + phosphate | cytosol | - | (c0883) or (c0181) or (c4734) or (c1840) or (c2721) or (c5026) or (c2212) or (c2047) or (c1099) or (c0070) | -
3.1.11.6-RXN: Exodeoxyribonuclease VII small subunit | H2O + a single stranded DNA → a single-stranded oligodeoxyribonucleotide + a ribonucleoside 5'-monophosphate | cytosol | - | (c3028) or (c0533) | -
3.1.21.2-RXN: Endonuclease IV | a single stranded DNA + H2O → a 5'-phosphooligonucleotide | cytosol | - | c2694 | -
RXN0-5021: DNA primase | a ribonucleoside triphosphate + a single stranded DNA → ssDNA/pppN(pN)n-1 hybrid + diphosphate | cytosol | - | (c1495) or (c3817) | -
RXN0-4401: NADH pyrophosphatase | NADH + H2O → reduced β-nicotinamide D-ribonucleotide + AMP + 2 H+ | cytosol | - | c4953 | -
RXN0-5001: alpha-D-xyloside xylohydrolase | xylan + H2O → α-D-xylopyranose | cytosol | - | c4489 and c4497 | -
RXN0-5051 | H2O + an exoaminopeptidase substrate → a peptide + a proteinogenic amino acid + 2 H+ | cytosol | - | c2923 | -
RXN0-5052: RXN0-5051 | H2O + an aminopeptidase substrate → a proteinogenic amino acid + a peptide + 2 H+ | cytosol | - | c2924 | -
RXN0-5057: Lipopolysaccharide heptosyltransferase-1 | α-Kdo-(2->4)-α-Kdo-(2->6)-lipid IVA (E. coli) + ADP-L-glycero-β-D-manno-heptose → heptosyl-Kdo2-lipid IVA + H+ + ADP | cytosol | - | c4447 | -
RXN0-5062: 2'-5' RNA ligase | a 3'-half-tRNA molecule with a 5'-OH end + a 5'-half-tRNA molecule with a 2',3'-cyclic phosphate end ⇌ a ligated tRNA with a 2'-5' linkage | cytosol | - | c0180 | -
RXN0-5100: Integrase/recombinase xerD | a DNA segment ⇌ a DNA segment in reverse orientation | cytosol | - | (c3474) or (c4732) | -
RXN0-5101: N-ethylmaleimide reductase | N-ethylmaleimide + NADPH + H+ → N-ethylsuccinimide + NADP+ | cytosol | - | c2043 | -
RXN0-5103: 3.4.21.92-RXN | a protein + H2O → 2 H+ + 2 a peptide | cytosol | - | c4884 | -
RXN0-5131: Putative Transposase | an insertion sequence element IS30 ⇌ an insertion sequence IS30 with integrated transposon | cytosol | - | (c3803) or (c3804) or (c4188) or (c0162) or (c1168) or (c2512) or (c2474) or (c1260) or (c2473) or (c2497 and c0355 and c1219) or (c2503) or (c1738 and c0086 and c5469 and c1256 and c0002 and c2425 and c0072 and c3152 and c2622 and c0198 and c3468 and c2334 and c3432 and c1427 and c2639 and c1291 and c0563 and c1384 and c0767) or (c3597) or (c2511) or (c2472) or (c3640) or (c0233) or (c3663) or (c3662) or (c1521 and c5167 and c0139 and c1262 and c1553) or (c0119 and c0232) or (c3660) or (c3659) or (c4506) or (c0261) or (c5214 and c1263 and c0138 and c0354 and c1552 and c1520 and c5168) or (c3645 and c3563) or (c0256) or (c3575) or (c0118) or (c3594 and c5178 and c5213) or (c0851) or (c1225) or (c3578) or (c3596 and c5177) or (c3617) or (c4503 and c0396) or (c2786) or (c5197) or (c0349 and c5176) or (c3641 and c3616) or (c3643 and c0259 and c0258 and c3615) or (c3561) or (c3612 and c4552) or (c0257) or (c3560) or (c3577) or (c0163) or (c3432 and c0002 and c2425) or (c0263) or (c3595) | -
RXN0-5189: DNA-3-methyladenine glycosylase I | H2O + an N3-methyladenine in DNA → 3-methyladenine + an apurinic site within DNA | cytosol | - | c4367 | -
RXN0-5190: Membrane-bound lytic murein transglycosylase E | a peptidoglycan dimer (generic) → GlcNAc-1,6-anhydro-MurNAc-pentapeptide + a lipid II | cytosol | - | (c3551) or (c3255) or (c0248) or (c1643) or (c3081) | -
3.4.16.4-RXN: Penicillin-binding protein 6B precursor | H2O + a lipid II → D-alanine + a N-acetylglucosamine--N-acetylmuramyl-(tetrapeptide) pyrophosphoryl-undecaprenol | cytosol | - | (c0924) or (c0722) or (c2538) or (c3939) or (c2452) | -
RXN-14712 | a lipid II + a peptidoglycan → di-trans,octa-cis-undecaprenyl diphosphate + a peptidoglycan | cytosol | - | (c0183) or (c3968) or (c0102) or (c4166) | -
3.2.1.17-RXN: Probable bifunctional chitinase/lysozyme precursor | H2O + a peptidoglycan → a N-acetylmuramoyl-pentapeptide-diphosphoundecaprenol + N-Acetyl-D-glucosamine | cytosol | - | (c4109) or (c1562) or (c3180 and c1436) or (c0957) or (c1350) | -
RXN0-5413 | UDP-N-acetyl-α-D-glucosamine + N-Acetyl-D-glucosamine → UDP + poly-β-1,6-N-acetyl-D-glucosamine | cytosol | - | c1161 | -
3.4.24.32-RXN: N-acetylmuramoyl-L-alanine amidase amiC precursor | a peptidoglycan + H2O → a peptidoglycan pentapeptide + ditrans,octacis-undecaprenyldiphospho-N-acetyl-(N-acetylglucosaminyl)muramate | cytosol | - | (c5253) or (c0129) or (c2969) or (c1000) or (c3411) | -
RXN0-5204: RXN0-5051 | a PepB aminopeptidase substrate + H2O → a peptide + a proteinogenic amino acid | cytosol | - | c3048 | -
RXN0-5223 | an L-1-phosphatidyl-sn-glycerol + ATP → ADP + 1-(3-sn-phosphatidyl)-sn-glycerol 3-phosphate + H+ | cytosol | - | c2614 | -
RXN0-5234: Serine hydroxymethyltransferase | DL-allothreonine → acetaldehyde + glycine | cytosol | - | c3073 | -
RXN0-5330-YEAST: NADH dehydrogenase, mitochondrial | H+ + NADH + ubiquinone-6 → NAD+ + ubiquinol-6 | cytosol | - | (c2829) or (c2825) or (c2826) or (c2819) or (c2828) or (c2822) or (c2821) or (c2827) or (c2823) or (c2818) or (c2824) or (c2817) or (c2820) | -
RXN0-5359: rxn07846 | 2 GTP → 2 diphosphate + cyclic di-3',5'-guanylate | cytosol | - | (c1164) or (c2190) or (c4341) or (c1919) or (c2199) or (c0919) or (c2191) or (c0492) or (c1963) or (c1945) or (c2933) or (c2374) or (c3125) | -
RXN0-4181: cyclic bis(3->5')diguanylate 3-guanylylhydrolase | cyclic di-3',5'-guanylate + H2O → H+ + 5'-phosphoguanylyl(3'→5')guanosine | cytosol | - | (c1756) or (c1918) or (c2221) or (c0435) | -
RXN0-5375 | 2 H+ + methyl red + 2 NADH → 2 NAD+ + anthranilate + N,N-dimethyl-1,4-phenylenediamine | cytosol | - | c1839 | -
RXN0-5419: Ribosomal protein L11 methyltransferase | a non-methylated ribosomal protein L11 + S-adenosyl-L-methionine → a methylated ribosomal protein L11 + S-adenosyl-L-homocysteine | cytosol | - | c4024 | -
RXN0-5510 | a 5' triphospho-[mRNA] + H2O → diphosphate + a 5'-phospho-[mRNA] + H+ | cytosol | - | c3425 | -
RXN0-5515: Phosphatidate cytidylyltransferase | a 2,3,4-saturated 1,2-diacyl-sn-glycerol 3-phosphate + CTP + H+ → a CDP-2,3,4-saturated-diacylglycerol + diphosphate | cytosol | - | (c0212) or (c1835) | -
RXN0-6277: Biotin sulfoxide reductase | d-biotin d-sulfoxide + a reduced thioredoxin → an oxidized thioredoxin + biotin + H2O | cytosol | - | (c4369) or (c2286) | -
RXN0-7192 | biotin + ATP + H+ → diphosphate + biotinyl-5'-adenylate | cytosol | - | c4932 | -
RXN-22002 | a [biotin carboxyl-carrier protein]-L-lysine + biotinyl-5'-adenylate → AMP + 2 H+ + a [biotin carboxyl-carrier protein]-N6-biotinyl-L-lysine | cytosol | - | c4932 | -
RXN0-6359: Putative thiosulfate sulfurtransferase ynjE precursor | a sulfurated + hydrogen cyanide → thiocyanate + an unsulfurated + H+ | cytosol | - | (c2158) or (c4202) or (c1779) or (c1321) or (c4436) | -
RXN-18232 | thiocyanate ⇌ isothiocyanate | cytosol | - | - | -
RXN0-6385: Putative thiosulfate sulfurtransferase ynjE precursor | thiosulfate + a reduced thioredoxin → hydrogen sulfide + sulfite + H+ + an oxidized thioredoxin | cytosol | - | (c2158) or (c4202) | -
RXN0-6515: Ribosomal RNA small subunit methyltransferase C | a guanine966 in 16S rRNA + S-adenosyl-L-methionine → an N2-methylguanine966 in 16S rRNA + S-adenosyl-L-homocysteine + H+ | cytosol | - | (c3842) or (c5450) | -
RXN0-6521: Ribonuclease E | H2O + RNase E mRNA processing substrate → an mRNA fragment + RNase E processing product mRNA | cytosol | - | c1353 | -
RXN0-6522: Ribonuclease E | 2 H2O + a 9S rRNA → 2 an rRNA fragment + a 5S rRNA | cytosol | - | c1353 | -
RXN0-6523: Ribonuclease E | H2O + RNase G degradation substrate mRNA → 2 an mRNA fragment | cytosol | - | (c4001) or (c1353) | -
RXN0-6524: Exoribonuclease II | H2O + RNase II poly-A substrate mRNA → RNase II substrate with no poly-A tail + AMP | cytosol | - | c1757 | -
RXN0-6525: Exoribonuclease II | H2O + mutated tRNA → a nucleoside 5'-monophosphate | cytosol | - | (c2812) or (c1757) | -
RXN0-6562 | 3-phosphooxypyruvate + H2O → phosphate + hydroxypyruvate | cytosol | - | c2218 | -
RXN-21229: Pyruvate dehydrogenase (cytochrome) | hydroxypyruvate + CoA + NAD+ → CO2 + glycolyl-CoA + NADH | cytosol | - | (c1004) or (c0142) | -
RXN0-6576 | tellurite + S-adenosyl-L-methionine → S-adenosyl-L-homocysteine + methanetelluronate | cytosol | - | c1854 | -
RXN0-6722 | H+ + NADH + 2 a quinone → NAD+ + 2 a semiquinone | cytosol | - | c1839 | -
RXN0-6973: Alkanesulfonate monooxygenase | 1-butanesulfonate + dioxygen + FMNH2 → sulfite + 1-butanal + H2O + FMN + 2 H+ | cytosol | - | c1078 | -
RXN0-6994: 6-phospho-beta-glucosidase bglA | methyl β-D-glucoside 6-phosphate + H2O → methanol + β-D-glucose 6-phosphate | cytosol | - | (c3482) or (c2133) or (c4643) or (c1955) | -
RXN-16996: Putative beta-phosphoglucomutase | H+ + a β-phosphoglucomutase + glucose-1,6-bisphosphate ⇌ a phosphorylated β-phosphoglucomutase + β-D-glucose 6-phosphate | cytosol | - | c1789 | -
RXN-16995: Putative beta-phosphoglucomutase | a phosphorylated β-phosphoglucomutase + β-D-glucopyranose 1-phosphate ⇌ H+ + glucose-1,6-bisphosphate + a β-phosphoglucomutase | cytosol | - | c1789 | -
RXN0-6998: Ribosomal RNA large subunit methyltransferase J | adenine2030 in 23S rRNA + S-adenosyl-L-methionine → S-adenosyl-L-homocysteine + an N6-methyladenine2030 in 23S rRNA + H+ | cytosol | - | c3936 | -
RXN0-7022: UDP-N-acetylmuramate:L-alanyl-gamma-D-glutamyl- meso-diaminopimelate ligase | L-alanyl-γ-D-glutamyl-meso-2,6-diaminopimeloyl-D-alanine + UDP-N-acetyl-α-D-muramate + ATP → H+ + phosphate + UDP-N-acetylmuramoyl-L-alanyl-γ-D-glutamyl-meso-2,6-diaminopimeloyl-D-alanine + ADP | cytosol | - | c5331 | -
RXN0-7023: Ribonuclease R | H2O + RNase R degradation substrate RNA → a diribonucleotide + a nucleoside 5'-monophosphate | cytosol | - | c5263 | -
RXN0-7080 | CTP + 2 hydroxyl radical → H2O + 5-hydroxy-CTP | cytosol | - | - | -
RXN0-7173 | glyoxal + H2O → H+ + glycolate | cytosol | - | c3969 | -
RXN0-7230: Choline dehydrogenase | an electron-transfer quinone + choline → betaine aldehyde + an electron-transfer quinol | cytosol | - | c0431 | -
RXN0-7280: Alkylated DNA repair protein alkB | 1-methyl-dATP + 2-oxoglutarate + dioxygen → formaldehyde + dATP + succinate + CO2 | cytosol | - | c2753 | -
RXN0-7283 | a 5' diphospho-[mRNA] + H2O → phosphate + H+ + a 5'-phospho-[mRNA] | cytosol | - | c3425 | -
RXN0-7291 | ppGpp + 2 H2O → 2 phosphate + pGp + 2 H+ | cytosol | - | c2160 | -
RXN0-7349 | 2 a uridine34 in tRNA + dioxygen → 2 a 5-hydroxyuridine34 in tRNA | cytosol | - | c1321 | -
RXN0-7378: [Protein-PII] uridylyltransferase | PIIPROTEIN-CPLX + UTP → CPLX0-8568 + diphosphate | cytosol | - | c0202 | -
RXN0-7385 | a quinone + NADPH + H+ → NADP+ + a quinol | cytosol | - | (c3768) or (c0984) | -
RXN0-801: [Protein-PII] uridylyltransferase | UTP + PROTEIN-PII2 → diphosphate + URIDYLYL-PII2 | cytosol | - | c0202 | -
RXN0-984: Alkylated DNA repair protein alkB | dioxygen + N1-methyladenine + 2-oxoglutarate → CO2 + formaldehyde + adenine + succinate | cytosol | - | c2753 | -
RXN0-986: Alkylated DNA repair protein alkB | 2-oxoglutarate + an N1-ethyladenine in DNA + dioxygen → acetaldehyde + succinate + an adenine in DNA + CO2 | cytosol | - | c2753 | -
RXN1G01-65: Cyclopropane-fatty-acyl-phospholipid synthase | a [phospholipid]-palmitoleate + S-adenosyl-L-methionine → S-adenosyl-L-homocysteine + a [phospholipid]-8-(2-hexylcyclopropyl)octanoate + H+ | cytosol | - | c2055 | -
RXN1ZN3-9: Putative dethiobiotin synthetase | CO2 + (7R,8S)-diaminononanoate → 2 H+ + (7R,8S)-8-amino-7-(carboxyamino)nonanoate | cytosol | - | (c1984) or (c0858) | -
RXNI-3: Malate:quinone oxidoreductase | (S)-malate + a menaquinone → a menaquinol + oxaloacetate | cytosol | - | c2751 | -
S-2-HYDROXY-ACID-OXIDASE-RXN: (S)-2-hydroxy-acid oxidase | an (S)-2-hydroxycarboxylate + dioxygen → a 2-oxo carboxylate + hydrogen peroxide | cytosol | - | (c3709) or (c0422) | -
STEROL-ESTERASE-RXN: acylcholesterol lipase | a steryl-ester + H2O → a fatty acid + a sterol + H+ | cytosol | - | c0300 and c2514 | -
SUGAR-PHOSPHATASE-RXN: sugar-phosphatase | a sugar phosphate + H2O → phosphate + a sugar | cytosol | - | (c0907) or (c2834) | -
TRNA-CYTIDYLYLTRANSFERASE-RXN: tRNA nucleotidyltransferase | a tRNA precursor + 2 CTP + ATP → a tRNA containing a 3' CCA end + 3 diphosphate | cytosol | - | c3806 | -
TRNA-GUANINE-N7--METHYLTRANSFERASE-RXN: 7-methylguanine transfer ribonucleate methylase | a guanine46 in tRNA + S-adenosyl-L-methionine → S-adenosyl-L-homocysteine + an N7-methylguanine46 in tRNA | cytosol | - | c3547 | -
TRNA-PSEUDOURIDINE-SYNTHASE-I-RXN: tRNA pseudouridine synthase A | a uridine38-40 in tRNA → a pseudouridine38-40 in tRNA | cytosol | - | (c3357) or (c3922) or (c2863) or (c0069) or (c3312) | -
TRNA-URACIL-5--METHYLTRANSFERASE-RXN: tRNA (Uracil-5-)-methyltransferase | S-adenosyl-L-methionine + a uracil54 in tRNA → S-adenosyl-L-homocysteine + a 5-methyluracil54 in tRNA + H+ | cytosol | - | c4928 | -
UDPSUGARHYDRO-RXN: UDP-sugar diphosphatase | a UDP-sugar + H2O → an α-D-aldose 1-phosphate + UMP + 2 H+ | cytosol | - | (c4895) or (c0600) | -
URITRANS-RXN: [Protein-PII] uridylyltransferase | a PII protein + UTP ⇌ diphosphate + a uridylylated PII protein | cytosol | - | c0202 | -
1.5.5.1-RXN-YEAST | ubiquinone-6 + a reduced electron-transfer flavoprotein → an oxidized electron-transfer flavoprotein + ubiquinol-6 + H+ | cytosol | - | c0053 | -
GLUTARYL-COA-DEHYDROGENASE-RXN: glutaryl coenzyme A dehydrogenase | an oxidized electron-transfer flavoprotein + glutaryl-CoA + 2 H+ → CO2 + crotonyl-CoA + a reduced electron-transfer flavoprotein | cytosol | - | c2097 | -
RXN66-550: ETF-QO | a ubiquinone + a reduced electron-transfer flavoprotein → an oxidized electron-transfer flavoprotein + an ubiquinol + H+ | cytosol | - | c0053 | -
1.7.2.3-RXN: Trimethylamine-N-oxide reductase 2 precursor | 2 a reduced c-type cytochrome + trimethylamine N-oxide + 3 H+ → 2 an oxidized c-type cytochrome + trimethylamine + H2O | cytosol | - | (c2286) or (c1133) or (c2287) or (c1132) | -
RXN-12876 | 2 an oxidized c-type cytochrome + L-ascorbate → 2 a reduced c-type cytochrome + 2 H+ + dehydroascorbate | cytosol | - | - | -
CYTOCHROME-C-PEROXIDASE-RXN: Probable cytochrome C peroxidase | 2 a reduced c-type cytochrome + hydrogen peroxide + 2 H+ → 2 an oxidized c-type cytochrome + 2 H2O | cytosol | - | c4329 | -
2.4.1.129-RXN: Peptidoglycan synthetase ftsI precursor | 2 ditrans,octacis-undecaprenyldiphospho-[(N-acetyl-β-D-glucosaminyl)-(1,4)-]-N-acetyl-α-D-muramoyl-L-alanyl-γ-D-glutamyl-meso-2,6-diaminopimeloyl-D-alanyl-D-alanine → ditrans,octacis-undecaprenyldiphospho-[(N-acetyl-β-D-glucosaminyl)-(1,4)-]-N-acetyl-α-D-muramoyl-L-alanyl-γ-D-glutamyl-meso-2,6-diaminopimeloyl-D-alanyl-D-alanine + di-trans,octa-cis-undecaprenyl diphosphate | cytosol | - | (c0102) or (c4166) or (c0183) or (c3968) or (c3042) | -
2.7.10.1-RXN: Tyrosine-protein kinase wzc | a [protein]-L-tyrosine + ATP → H+ + a [protein]-L-tyrosine phosphate + ADP | cytosol | - | c2586 | -
PROTEIN-TYROSINE-PHOSPHATASE-RXN: PPT-phosphatase | a [protein]-L-tyrosine phosphate + H2O → a [protein]-L-tyrosine + phosphate | cytosol | - | (c1837) or (c2587) | -
2.7.13.1-RXN: ATP:protein-L-histidine N-pros-phosphotransferase | ATP + a [protein]-L-histidine → ADP + a [protein]-Nπ-phospho-L-histidine + H+ | cytosol | - | c0656 | -
RXN-15509: Probable phosphoglycerate mutase 2 | 2,3-diphospho-D-glycerate + a [protein]-L-histidine ⇌ 2/3-phospho-D-glycerate + a [protein]-Nπ-phospho-L-histidine | cytosol | - | (c0831) or (c5482) or (c4438) | -
RXN-15512: Probable phosphoglycerate mutase 2 | a [protein]-Nπ-phospho-L-histidine + 2/3-phospho-D-glycerate ⇌ a [protein]-L-histidine + 2,3-diphospho-D-glycerate | cytosol | - | (c0831) or (c5482) or (c4438) | -
RXN-15510: Probable phosphoglycerate mutase 2 | a [protein]-Nπ-phospho-L-histidine + 2-phospho-D-glycerate ⇌ 2,3-diphospho-D-glycerate + a [protein]-L-histidine | cytosol | - | (c0831) or (c5482) or (c4438) | -
2.7.13.2-RXN: ATP:protein-L-histidine N-tele-phosphotransferase | ATP + a [protein]-L-histidine → H+ + ADP + a [protein]-Nτ-phospho-L-histidine | cytosol | - | c4863 | -
RXN-17132: Phosphohistidine phosphatase sixA | a [protein]-Nτ-phospho-L-histidine + H2O → phosphate + a [protein]-L-histidine | cytosol | - | c2885 | -
2.7.13.3-RXN | a [protein]-L-histidine + ATP → ADP + H+ + a [protein]-N-phospho-L-histidine | cytosol | - | (c4818) or (c5486) or (c2303) or (c5117) or (c2001) or (c0656) or (c1682) or (c0780) or (c2759) or (c0710) or (c4961) or (c1508) or (c3349) or (c2604) or (c2762) or (c3765) or (c4863) or (c3970) or (c2996) | -
RXN-17133: Phosphohistidine phosphatase sixA | a [protein]-N-phospho-L-histidine + H2O → phosphate + a [protein]-L-histidine | cytosol | - | c2885 | -
RXN-17131: Phosphohistidine phosphatase sixA | H2O + a [protein]-Nπ-phospho-L-histidine → phosphate + a [protein]-L-histidine | cytosol | - | c2885 | -
2.7.7.8-RXN: Polyribonucleotide nucleotidyltransferase | phosphate + a single-stranded RNA ⇌ a nucleoside diphosphate + a single-stranded RNA | cytosol | - | (c4027) or (c3920) | -
TRNA-NUCLEOTIDYLTRANSFERASE-RXN: Ribonuclease PH | a ribonucleic acid + phosphate ⇌ a nucleoside diphosphate + a ribonucleic acid | cytosol | - | c4467 | -
DNA-DIRECTED-RNA-POLYMERASE-RXN: DNA-directed RNA polymerase alpha chain | a nucleoside triphosphate + a ribonucleic acid ⇌ a ribonucleic acid + diphosphate | cytosol | - | (c4056) or (c4474) or (c4944) or (c4945) or (c4824) or (c4331) or (c5017) or (c5113) | -
RXN0-4223 | H2O + a ribonucleic acid → a nucleoside 5'-monophosphate | cytosol | - | c2045 | -
3.1.11.2-RXN: Exodeoxyribonuclease III | H2O + a [DNA]-3'-hydroxyl → a 2'-deoxyribonucleoside 5'-monophosphate + a [DNA]-3'-hydroxyl | cytosol | - | c2150 | -
3.1.11.3-RXN | H2O + a double stranded DNA → a double stranded DNA + a nucleoside 5'-monophosphate | cytosol | - | c1534 | -
3.1.21.1-RXN: Endonuclease I precursor | H2O + a double stranded DNA → a 5'-phosphooligonucleotide | cytosol | - | (c3531) or (c5461 and c4511) or (c0873) | -
5.99.1.3-RXN: DNA topoisomerase III | a double stranded DNA + ATP → ADP + phosphate + a negatively supercoiled DNA | cytosol | - | (c2166) or (c4621) or (c1741) or (c2773) | -
5.99.1.2-RXN: DNA topoisomerase I | a negatively supercoiled DNA → a relaxed DNA | cytosol | - | (c2166) or (c3760) or (c1741) or (c3776) or (c4044) | -
RXN0-2605: Exodeoxyribonuclease V | H2O + a double stranded DNA → a 5'-phosphooligonucleotide | cytosol | - | (c3414) or (c3413) or (c3416) | -
RXN0-5039 | a double stranded DNA + H2O → a single stranded DNA + a 5'-phosphomononucleotide | cytosol | - | c2254 | -
3.1.3.16-RXN: Serine/threonine protein phosphatase 1 | H2O + a [protein] (L-serine/L-threonine) phosphate → phosphate + a [protein] Ser/Thr | cytosol | - | (c3295) or (c2247) | -
PROTEIN-KINASE-RXN: 2.7.11.13-RXN | ATP + a [protein] Ser/Thr → a [protein] (L-serine/L-threonine) phosphate + H+ + ADP | cytosol | - | (c2188) or (c3034) or (c1066) or (c4803) | -
3.2.1.1-RXN: Cytoplasmic alpha-amylase | starch + H2O → glucose + maltose | cytosol | - | (c2342) or (c4392) | -
ARYLSULFAT-RXN: Putative sulfatase ydeN precursor | H2O + an aryl sulfate → sulfate + a phenol + H+ | cytosol | - | (c4601) or (c1927) or (c5119) or (c4364) or (c4914) or (c2726) or (c3930) or (c4719) or (c3559) or (c2812) | -
ARYLSULFATE-SULFOTRANSFERASE-RXN: Arylsulfate sulfotransferase | an aryl sulfate + a phenol ⇌ a phenol + an aryl sulfate | cytosol | - | c3785 | -
CHER-RXN: Chemotaxis protein methyltransferase | a [protein]-α-L-glutamate + S-adenosyl-L-methionine → a [protein]-L-glutamate-O5-methyl-ester + S-adenosyl-L-homocysteine | cytosol | - | c2299 | -
MCPMETEST-RXN: Protein-glutamate methylesterase | a [protein]-L-glutamate-O5-methyl-ester + H2O → methanol + a [protein]-α-L-glutamate + H+ | cytosol | - | c2298 | -
DEPHOSICITDEHASE-RXN: dephosphorylation of isocitrate dehydrogenase enzyme | a phosphorylated isocitrate dehydrogenase + H2O → phosphate + an isocitrate dehydrogenase | cytosol | - | c4974 | -
PHOSICITDEHASE-RXN: Isocitrate dehydrogenase kinase/phosphatase | an isocitrate dehydrogenase + ATP ⇌ ADP + a phosphorylated isocitrate dehydrogenase | cytosol | - | c4974 | -
GSADENYLATION-RXN: Glutamate-ammonia-ligase adenylyltransferase | ATP + a [glutamine-synthetase]-L-tyrosine → a [glutamine synthetase]-O4-(5'-adenylyl)-L-tyrosine + diphosphate | cytosol | - | c3801 | -
GSDEADENYLATION-RXN | a [glutamine synthetase]-O4-(5'-adenylyl)-L-tyrosine + phosphate → ADP + a [glutamine-synthetase]-L-tyrosine | cytosol | - | c3801 | -
HYDROXYLAMINE-REDUCTASE-RXN: Prismane protein homolog | H+ + a reduced unknown two electron carrier + hydroxylamine → ammonium + H2O + an oxidized unknown electron carrier | cytosol | - | c1006 | -
NADPH-DEHYDROGENASE-RXN: NADPH dehydrogenase | H+ + NADPH + an oxidized unknown electron carrier ⇌ NADP+ + a reduced unknown two electron carrier | cytosol | - | c3839 | -
RXN-14480: Succinate dehydrogenase hydrophobic membrane anchor protein | S-adenosyl-L-methionine + N6-(3-methylbut-2-en-1-yl)-adenosine37 in tRNA + a sulfurated + a reduced unknown two electron carrier → an unsulfurated + N6-(3-methylbut-2-en-1-yl)-2-thioadenosine37 in tRNA + L-methionine + an oxidized unknown electron carrier + 5'-deoxyadenosine + H+ | cytosol | - | (c0747) or (c0800) | -
RXN-7563: D-amino acid dehydrogenase small subunit | D-arginine + H2O + an oxidized unknown electron carrier → ammonium + a reduced unknown two electron carrier + 5-guanidino-2-oxopentanoate | cytosol | - | c1638 | -
RXN-15119 | tellurite + a reduced unknown two electron carrier → an oxidized unknown electron carrier + Te0 | cytosol | - | c1899 | -
RXN0-5063: Succinate dehydrogenase hydrophobic membrane anchor protein | N6-(3-methylbut-2-en-1-yl)-adenosine37 in tRNA + a sulfurated + 2 S-adenosyl-L-methionine + a reduced unknown two electron carrier → S-adenosyl-L-homocysteine + 5'-deoxyadenosine + an oxidized unknown electron carrier + 2 H+ + N6-(3-methylbut-2-en-1-yl)-2-(methylsulfanyl)adenosine37 in tRNA + an unsulfurated + L-methionine | cytosol | - | (c0747) or (c0800) | -
SELENOCYSTEINE-LYASE-RXN: Selenocysteine lyase | a reduced unknown two electron carrier + L-selenocysteine → L-alanine + selenide + an oxidized unknown electron carrier + 2 H+ | cytosol | - | c2075 | -
RXN-14481: Succinate dehydrogenase hydrophobic membrane anchor protein | N6-(3-methylbut-2-en-1-yl)-2-thioadenosine37 in tRNA + S-adenosyl-L-methionine → S-adenosyl-L-homocysteine + N6-(3-methylbut-2-en-1-yl)-2-(methylsulfanyl)adenosine37 in tRNA + H+ | cytosol | - | (c0747) or (c0800) | -
MALTODEXGLUCOSID-RXN: Maltodextrin glucosidase | H2O + a (1→4)-α-D-glucan → D-glucopyranose + a (1→4)-α-D-glucan | cytosol | - | (c4489 and c4497) or (c0513) | -
RXN-1827: Hypothetical protein | a (1→4)-α-D-glucan + H2O → a (1→4)-α-D-glucan + β-maltose | cytosol | - | c1655 | -
RXN-7710: 1,4-alpha-glucan branching enzyme | a (1→4)-α-D-glucan → starch | cytosol | - | c4219 | -
RXN-1823: Cytoplasmic alpha-amylase | H2O + starch → a large-branched glucan | cytosol | - | (c4392) or (c2342) | -
RXN0-5181: Cytoplasmic alpha-amylase | H2O + a (1→4)-α-D-glucan → a (1→4)-α-D-glucan + maltohexaose | cytosol | - | (c4392) or (c2342) | -
RNA-3-PHOSPHATE-CYCLASE-RXN: RNA 3'-terminal phosphate cyclase | an [RNA]-3'-ribonucleoside-3'-phosphate + ATP → an [RNA]-3'-ribonucleoside-2',3'-cyclophosphate + diphosphate + AMP | cytosol | - | c4197 | -
RXN-17911 | an [RNA]-3'-ribonucleoside-2',3'-cyclophosphate + H2O → H+ + an [RNA]-3'-ribonucleoside-3'-phosphate | cytosol | - | - | -
RXN-17931: RNA 3'-terminal phosphate cyclase | H+ + an [RNA 3'-phosphate cyclase]-Nτ-(5'-adenylyl)-L-histidine + an [RNA]-3'-ribonucleoside-3'-phosphate → an [RNA 3'-phosphate cyclase]-L-histidine + an [RNA]-3'-ribonucleoside-3'-(5'-diphosphoadenosine) | cytosol | - | c4197 | -
RXN-17930: RNA 3'-terminal phosphate cyclase | ATP + an [RNA 3'-phosphate cyclase]-L-histidine → diphosphate + an [RNA 3'-phosphate cyclase]-Nτ-(5'-adenylyl)-L-histidine | cytosol | - | c4197 | -
RXN-17928: RNA 3'-terminal phosphate cyclase | an [RNA]-3'-ribonucleoside-3'-(5'-diphosphoadenosine) → AMP + H+ + an [RNA]-3'-ribonucleoside-2',3'-cyclophosphate | cytosol | - | c4197 | -
RXN-16424 | a phosphorylated phosphoglucosamine mutase + D-glucosamine 6-phosphate ⇌ glucosamine 1,6-diphosphate + a phosphoglucosamine mutase | cytosol | - | c3932 | -
RXN0-7139 | a phosphoglucosamine mutase + glucosamine 1,6-diphosphate ⇌ a phosphorylated phosphoglucosamine mutase + α-D-glucosamine 1-phosphate | cytosol | - | c3932 | -
RXN-18702: 3-mercaptopyruvate sulfurtransferase | 2-oxo-3-sulfanylpropanoate + a [3-mercaptopyruvate sulfurtransferase]-L-cysteine → a [3-mercaptopyruvate sulfurtransferase]-S-sulfanyl-L-cysteine + pyruvate | cytosol | - | c3044 | -
RXN-18703: 3-mercaptopyruvate sulfurtransferase | a reduced thioredoxin + a [3-mercaptopyruvate sulfurtransferase]-S-sulfanyl-L-cysteine → hydrogen sulfide + an oxidized thioredoxin + a [3-mercaptopyruvate sulfurtransferase]-L-cysteine | cytosol | - | c3044 | -
RXN-19953: Thiol peroxidase | an organic hydroperoxide + a [2-Cys peroxiredoxin] with reduced L-cysteine residues → an alcohol + a [2-Cys peroxiredoxin] with hydroxylated L-cysteine | cytosol | - | (c0695) or (c1916) or (c0694) or (c1796) or (c3008) | -
RXN-19954: Thiol peroxidase | a [2-Cys peroxiredoxin] with hydroxylated L-cysteine → a [2-Cys peroxiredoxin] with a disulfide bond + H2O | cytosol | - | (c1796) or (c0694) or (c0695) or (c3008) or (c1916) | -
RXN-20692: Alkyl hydroperoxide reductase C22 protein | a [2-Cys peroxiredoxin] with a disulfide bond + a reduced → a [2-Cys peroxiredoxin] with reduced L-cysteine residues + an oxidized | cytosol | - | (c0695) or (c0694) | -
RXN0-5468: Thiol peroxidase | a reduced thioredoxin + a [2-Cys peroxiredoxin] with a disulfide bond → a [2-Cys peroxiredoxin] with reduced L-cysteine residues + an oxidized thioredoxin | cytosol | - | (c1796) or (c3008) or (c1916) | -
RXN-21538: 5-methyltetrahydrofolate--homocysteine methyltransferase | methylcob(III)alamin-[methionine synthase] + L-homocysteine → L-methionine + cob(I)alamin-[methionine synthase] + H+ | cytosol | - | (c4976) or (c4750) | -
RXN-21539: 5-methyltetrahydrofolate--homocysteine methyltransferase | cob(I)alamin-[methionine synthase] + H+ + a 5-methyltetrahydrofolate → methylcob(III)alamin-[methionine synthase] + a tetrahydrofolate | cytosol | - | (c4976) or (c4750) | -
RXN-22001 | NADH + 2 an oxidized flavorubredoxin → 2 a reduced flavorubredoxin + H+ + NAD+ | cytosol | - | c3267 | -
RXN0-2721 | 2 H+ + 2 nitric oxide + 2 a reduced flavorubredoxin → 2 an oxidized flavorubredoxin + H2O + nitrous oxide | cytosol | - | predicted_EC042_2903_vs_AE014075.1;predicted_LF82_1508_vs_AE014075.1;predicted_ECIAI1_2802_vs_AE014075.1;predicted_EcHS_A2846_vs_AE014075.1;predicted_UTI89_C3072_vs_AE014075.1 | -